# Phospholipid Biosynthesis CL(12:0/14:0/18:1(9Z)/22:0) (PW757789)

Organism: Escherichia coli
Category: Metabolic

## Summary
Phospholipids are membrane components in E. coli. The major phospholipids of E. coli are phosphatidylethanolamine, phosphatidylglycerol and cardiolipin. All phospholipids contain sn-glycerol-3-phosphate esterified with fatty acids at the sn-1 and sn-2 positions. The reaction starts from a glycerone phosphate (dihydroxyacetone phosphate) produced in glycolysis. The glycerone phosphate is transformed to a sn-glycerol 3-phosphate (glycerol 3 phosphate) by NADPH driven glycerol-3-phosphate dehydrogenase. Sn-glycerol 3-phosphate is transformed to a 1-acyl-sn-glycerol 3-phosphate(1-oleyl-2-lyso-phosphatidate , 1-palmitoylglycerol 3-phosphate , 1-stearoyl-sn-glycerol 3-phosphate). This can be achieve by a sn-glycerol-3-phosphate 1-0-acyltransferase that interacts either with a long-chain acyl-CoA or with an acyl-[acp]. The 1-acyl-sn-glycerol 3-phosphate is transformed into a 1,2-diacyl-sn-glycerol 3-phosphate through a 1-acylglycerol-3-phosphate O-acyltransferase. This compound is then converted into a CPD-diacylglycerol through a CTP (phosphatidate cytididyltransferase. CPD-diacylglycerol can be transformed either to a L-1-phosphatidylserine or a L-1-phosphatidylglycerol-phosphate through a phosphatidylserine synthase or a phosphatidylglycerophosphate synthase respectively. The L-1-phosphatidylserine transforms into L-1-phosphatidylethanolamine through a phosphatidylserine decarboxylase, o the other hand L-1-phosphatidylglycerol-phosphate gets transformed into a L-1-phosphatidyl-glycerol through a phosphatidylglycerophosphatase. These 2 products combines produce a cardiolipin and a ethanolamine. The L-1 phosphatidyl-glycerol can also interact with cardiolipin synthase resulting in a glycerol and a cardiolipin.

## References
PMID 26443744